# Sulfur cycle - Micropterus salmoides (largemouth bass)
KEGG pathway msam01320
Organism: Micropterus salmoides (largemouth bass) (Eukaryotes > Animals > Fishes > other Teleostei)
Genes are placed on KEGG's reference pathway by orthology. The organism may not use every step.
Class: Pathway map

Sulfur is one of the six most common chemical elements CHNOPS that constitute living organisms. This map shows a biogeochemical cycle of sulfur compounds and how different microorganisms are responsible for chemical transformations under different environments including atmospheric, hydrospheric and lithospheric environments. Details of chemical reactions and responsible enzymes are shown in map00920 for Sulfur metabolism. Here chemical transformations are represented by KEGG modules, including sulfur reduction from elemental sulfur to hydrogen sulfide by sulfur-reducing bacteria and archaea, sulfide oxidation from hydrogen sulfide to elemental sulfur by sulfur-oxidizing phototrophs, sulfur oxidataion from thiosulfate to sulfate by sulfur-oxidizing chemotrophs, dissimilatory sulfate reduction by sulfate-reducing bacteria and archaea, and assimilatory sulfate reduction by both prokaryotes and eukaryotes excluding animals.

Reactions:
- Sulfate => Adenylyl sulfate. ATP + Sulfate <=> Diphosphate + Adenylyl sulfate (R00529, EC 2.7.7.4). Catalysed by 3'-phosphoadenosine 5'-phosphosulfate synthase: 119890909, papss1 (119898923), 119917533.
- Adenylyl sulfate => 3'-Phosphoadenylyl sulfate. ATP + Adenylyl sulfate <=> ADP + 3'-Phosphoadenylyl sulfate (R00509, EC 2.7.1.25). Catalysed by 3'-phosphoadenosine 5'-phosphosulfate synthase: 119890909, papss1, 119917533.
